filtered-Reactions.tbl (DriesClose/Validation-PaRMMoSaHN): oleate beta-oxidation (isomerase-dependent, yeast)
Organism: an organism or community that the file does not name
5 reactions and 1 gene.

1. acyl-CoA oxidase (octadecanoyl-CoA), peroxisomal, EC 1.3.3.6
   H+ + O2 + strcoa -> H2O2 + (2E)-Octadecenoyl-CoA  (cytosol)
   Genes: KMAKEL_15255

2. acyl-CoA oxidase (hexadecanoyl-CoA), peroxisomal, EC 1.3.3.6
   O2 + Palmitoyl-CoA -> H2O2 + (2E)-Hexadecenoyl-CoA  (cytosol)
   Genes: KMAKEL_15255

3. acyl-CoA oxidase, EC 1.3.3.6
   O2 + Myristoyl-CoA -> H2O2 + (2E)-Tetradecenoyl-CoA  (cytosol)
   Genes: KMAKEL_15255

4. acyl-CoA oxidase (dodecanoyl-CoA), peroxisomal, EC 1.3.3.6
   O2 + Lauroyl-CoA -> H2O2 + (2E)-Dodecenoyl-CoA  (cytosol)
   Genes: KMAKEL_15255

5. acyl-CoA oxidase (decanoyl-CoA), peroxisomal, EC 1.3.3.6
   O2 + Decanoyl-CoA -> H2O2 + (2E)-Decenoyl-CoA  (cytosol)
   Genes: KMAKEL_15255